superpathway of chorismate metabolism in Peptacetobacter hiranonis
Subsystem of 89152.0 (lanl/friendlyNets), a genome-scale metabolic model of Peptacetobacter hiranonis. It holds 3 reactions and 1 gene.
The model file names no subsystems; reactions are grouped by the subsystem or pathway that their identifiers have in BiGG, VMH, KEGG or MetaCyc, so a group may be only a fragment of its pathway.

1. GTP 7,8-8,9-dihydrolase, EC 3.5.4.16
   H2O + GTP → Formate + H+ + 7,8-Dihydroneopterin 3'-triphosphate  (cytosol)
   Genes: folE

2. 1,4-dihydroxy-2-naphthoate octaprenyltransferase, EC 2.5.1.74
   1-4-Dihydroxy-2-naphthoate + Farnesylfarnesylgeraniol → CO2 + PPi + 2-Demethylmenaquinol 8  (cytosol)

3. 5-demethylubiquinone-8 methyltransferase, EC 2.1.1.64
   S-Adenosyl-L-methionine + 2-Octaprenyl-3-methyl-5-hydroxy-6-methoxy-1,4-benzoquinone → S-Adenosyl-homocysteine + H+ + Ubiquinol-8  (cytosol)